28188.26 (emmamglass/PATHGENN): Lysine biosynthesis
Organism: Capnocytophaga canimorsus
10 reactions and 12 genes.
The model file names no subsystems; reactions are grouped by the subsystem or pathway that their identifiers have in BiGG, VMH, KEGG or MetaCyc, so a group may be only a fragment of its pathway.
The model names genes by KEGG entries, such as has:Halsa_2304. These are probably homologs, not this organism's own genes.

1. 2-Aminoadipic Aminotransferase (rxn17384_c), EC 2.6.1.39
   L-2-Aminoadipate + 2-Oxoglutarate <-> L-Glutamate + 2-Oxoadipate  (cytosol)
   Genes: has:Halsa_2304

2. N-Succinyl-L-2,6-Diaminoheptanedioate:2-Oxoglutarate Amino-Transferase (rxn03087_c), EC 2.6.1.17
   N-Succinyl-L-2,6-diaminopimelate + 2-Oxoglutarate <-> N-Succinyl-L-2-amino-6-oxopimelate + L-Glutamate  (cytosol)
   Genes: ccm:Ccan_11390

3. Succinyl-Coa:2,3,4,5-Tetrahydropyridine-2,6-Dicarboxylate N-Succinyltransferase (rxn03031_c), EC 2.3.1.117
   H2O + Succinyl-CoA + tetrahydrodipicolinate <-> N-Succinyl-L-2-amino-6-oxopimelate + CoA  (cytosol)
   Genes: ccm:Ccan_22570

4. (S)-2,3,4,5-tetrahydropyridine-2,6-dicarboxylate:NAD(P)+ oxidoreductase (rxn27816_c), EC 1.3.1.26
   tetrahydrodipicolinate + NAD <-> Dihydrodipicolinate + NADH + H+  (cytosol)
   Genes: ccm:Ccan_17320

5. (S)-2,3,4,5-tetrahydropyridine-2,6-dicarboxylate:NAD(P)+ oxidoreductase (rxn27815_c), EC 1.3.1.26
   NADP + tetrahydrodipicolinate <-> NADPH + H+ + Dihydrodipicolinate  (cytosol)
   Genes: ccm:Ccan_17320

6. N-Succinyl-LL-2,6-diaminoheptanedioate amidohydrolase (rxn01973_c), EC 3.5.1.18
   N-Succinyl-L-2,6-diaminopimelate + H2O <-> Succinate + LL-2,6-Diaminopimelate  (cytosol)
   Genes: sanc:SANR_1628

7. DAPE (rxn27789_c), EC 5.1.1.7
   LL-2,6-Diaminopimelate <-> meso-2,6-Diaminopimelate  (cytosol)
   Genes: ccm:Ccan_11750

8. Udp-N-Acetylmuramoyl-L-Alanyl-D-Glutamate:(L)-Meso-2,6-Diaminoheptanedioate Gamma-Ligase (Adp-Forming) (rxn02011_c), EC 6.3.2.13
   meso-2,6-Diaminopimelate + UDP-N-acetylmuramoyl-L-alanyl-D-glutamate + ATP -> UDP-N-acetylmuramoyl-L-alanyl-D-gamma-glutamyl-meso-2-6-diaminopimelate + ADP + Phosphate + H+  (cytosol)
   Genes: ccm:Ccan_21200

9. UDP-N-acetylmuramoyl-L-alanyl-D-glutamyl-meso-2,6-diaminopimeloyl-D-alanyl-D-alanine synthetase (rxn13914_c), EC 6.3.2.10, 6.3.2.15
   UDP-N-acetylmuramoyl-L-alanyl-D-gamma-glutamyl-meso-2-6-diaminopimelate + ATP + Ala-Ala <-> UDP-N-acetylmuramoyl-L-alanyl-D-glutamyl-6-carboxy-L-lysyl-D-alanyl- D-alanine + ADP + Phosphate + H+  (cytosol)
   Genes: net:Neut_0907 or ccm:Ccan_02820 or hmo:HM1_1592 or dsf:UWK_01734

10. DAP-decarboxylase (rxn27788_c), EC 4.1.1.20
   H+ + meso-2,6-Diaminopimelate -> L-Lysine + CO2  (cytosol)
   Genes: ccm:Ccan_07070

Genes: net:Neut_0907, ccm:Ccan_02820, hmo:HM1_1592, dsf:UWK_01734, has:Halsa_2304, ccm:Ccan_21200, ccm:Ccan_11390, ccm:Ccan_17320, ccm:Ccan_11750, ccm:Ccan_22570, ccm:Ccan_07070, sanc:SANR_1628